AGORA2 Salmonella enterica subsp enterica serovar Agona str 24 H 04: Glyoxylate and dicarboxylate metabolism
Organism: Salmonella enterica subsp enterica serovar Agona str 24 H 04
13 reactions and 36 genes.

1. 2-Hydroxy-3-oxoadipate glyoxylate-lyase (carboxylating)
   2-Hydroxy-3-oxoadipate + CO2 <=> 2-Oxoglutarate + glyoxylate + H+  (cytosol)
   Genes: SA24_RS15235

2. glyoxalate carboligase, EC 4.1.1.47
   2 glyoxylate + H+ => 2-Hydroxy-3-oxopropanoate + CO2  (cytosol)
   Genes: WP_001096868.1 or SA24_RS10015

3. hydroxypyruvate isomerase, EC 5.3.1.22
   3-hydroxypyruvate <=> 2-Hydroxy-3-oxopropanoate  (cytosol)
   Genes: SA24_RS07610 or SA24_RS10010 or WP_000943594.1

4. tartronate semialdehyde reductase irreversible
   2-Hydroxy-3-oxopropanoate + H+ + NADH => D-glycerate + NAD+  (cytosol)
   Genes: (SA24_RS14725 or SA24_RS10005 or WP_000178106.1 or WP_000765815.1) or (SA24_RS14725 or WP_000765815.1 or WP_000178106.1 or SA24_RS10005)

5. Glycerate Kinase, EC 2.7.1.165, 2.7.1.31
   ATP + D-glycerate => D-Glycerate 2-phosphate + ADP + H+  (cytosol)
   Genes: SA24_RS11465 or SA24_RS14630

6. tartronate semialdehyde reductase, NADP, EC 1.1.1.60
   2-Hydroxy-3-oxopropanoate + H+ + NADPH <=> D-glycerate + NADP+  (cytosol)
   Genes: (SA24_RS14725 or SA24_RS10005 or WP_000178106.1 or WP_000765815.1) or (WP_000178106.1 or WP_000765815.1 or SA24_RS10005 or SA24_RS14725)

7. Glyoxylate Oxidase
   glyoxylate + H2O + NAD+ => 2 H+ + NADH + oxalate(2-)  (cytosol)
   Genes: WP_000183988.1 or SA24_RS08670 or WP_000985847.1 or WP_001075642.1 or WP_000153505.1 or WP_001097674.1

8. Glyoxylate synthase, reversible, EC 2.3.3.9
   CoA + H+ + L-malate <=> Acetyl-CoA + glyoxylate + H2O  (cytosol)
   Genes: 1265660.3.2223_44.peg

9. formamidase, EC 3.5.1.49
   Formamide + H2O => Formate + Ammonium  (cytosol)

10. Formate Dehydrogenase, EC 1.2.1.2
   Formate + NAD+ => CO2 + NADH  (cytosol)
   Genes: SA24_RS20165 or (SA24_RS20150 or SA24_RS20155) or SA24_RS20160 or SA24_RS06410 or SA24_RS23665 or SA24_RS23670 or SA24_RS23675

11. lacaldehyde reductase (S-propane-1,2-diol forming), EC 1.1.1.77
   H+ + (S)-lactaldehyde + NADH <=> (S)-propane-1,2-diol + NAD+  (cytosol)
   Genes: (WP_000013562.1 or SA24_RS07925 or WP_000009261.1) or (WP_000013562.1 or SA24_RS07925 or WP_000009261.1)

12. Phosphoglycolate Phosphatase, EC 3.1.3.18
   2-phosphonatoglycolate(3-) + H2O => glycolate + phosphate  (cytosol)
   Genes: WP_000359652.1 or SA24_RS28160

13. L(+)-tartrate dehydratase, EC 4.2.1.32
   L-tartrate => H2O + Oxaloacetate  (cytosol)
   Genes: SA24_RS26860 or (SA24_RS26900 or SA24_RS30155 or SA24_RS26855)